Bacillota_E_sp_3 (MetabioinfomicsLab/Sanguineti_2025_code): map00670
Organism: an organism or community that the file does not name
7 reactions and 5 genes.

reaction | equation | compartment | EC | gene rule | PMID
5-Methyltetrahydrofolate:L-homocysteine S-methyltransferase | Homocysteine + 5-Methyltetrahydrofolate → L-Methionine + Tetrahydrofolate | cytosol | 2.1.1.13 | mca_mca_bin_173119_contig_90383_69_1721 | -
Formate:tetrahydrofolate ligase (ADP-forming) | ATP + Formate + Tetrahydrofolate → ADP + Phosphate + 10-Formyltetrahydrofolate | cytosol | 6.3.4.3 | mca_mca_bin_173119_contig_101853_488_2179 | -
10-Formyltetrahydrofolate:5'-phosphoribosyl-5-amino-4-imidazolecarboxamide formyltransferase | 10-Formyltetrahydrofolate + AICAR ⇌ Tetrahydrofolate + FAICAR | cytosol | 2.1.2.3 | mca_mca_bin_173119_contig_8174_5279_3723 | -
5,10-Methylenetetrahydrofolate:glycine hydroxymethyltransferase | H2O + Glycine + 5-10-Methylenetetrahydrofolate ⇌ L-Serine + Tetrahydrofolate | cytosol | 2.1.2.1 | mca_mca_bin_173119_contig_4114_5_937 | -
5,10-methylenetetrahydromethanopterin:glycine hydroxymethyltransferase | L-Serine + H4MPT → H2O + Glycine + 5,10-Methylenetetrahydromethanopterin | cytosol | 2.1.2.1 | mca_mca_bin_173119_contig_4114_5_937 | - Closed in the default model.
5,10-methylenetetrahydrofolate,NADPH:dUMP C-methyltransferase | 5-10-Methylenetetrahydrofolate + dUMP + FADH2 → H+ + Tetrahydrofolate + FAD + dTMP | cytosol | 2.1.1.148 | mca_mca_bin_173119_contig_51403_105_920 | -
5-methyltetrahydropteroyltri-L-glutamate:L-selenohomocysteine Se-methyltransferase | Selenohomocysteine + 5-Methyltetrahydropteroyltri-L-glutamate ⇌ Selenomethionine + Tetrahydropteroyltri-L-glutamate | cytosol | 2.1.1.13 | mca_mca_bin_173119_contig_90383_69_1721 | -

Genes: mca_mca_bin_173119_contig_101853_488_2179, mca_mca_bin_173119_contig_4114_5_937, mca_mca_bin_173119_contig_90383_69_1721, mca_mca_bin_173119_contig_8174_5279_3723, mca_mca_bin_173119_contig_51403_105_920